One subsystem of AGORA2 Ureaplasma parvum serovar 3 str ATCC 700970, a genome-scale metabolic model of Ureaplasma parvum serovar 3 str ATCC 700970, version 2.01: 9 reactions and 8 genes.

1. 5-Formyltetrahydrofolate:L-glutamate N-formiminotransferase
   5-formyltetrahydrofolate(2-) + L-glutamate ⇌ proton + N-Formyl-L-glutamate + 5,6,7,8-Tetrahydrofolate  (cytosol)
   Genes: WP_010891782.1 or UU_RS02420

2. Dihydrofolate Reductase, EC 1.5.1.3
   7,8-Dihydrofolate + proton + Nicotinamide adenine dinucleotide phosphate - reduced ⇌ Nicotinamide adenine dinucleotide phosphate + 5,6,7,8-Tetrahydrofolate  (cytosol)
   Genes: 273119.6.120_12.peg

3. Formate-Tetrahydrofolate Ligase, EC 6.3.2.17
   ATP + Formate + 5,6,7,8-Tetrahydrofolate → 10-Formyltetrahydrofolate + ADP + hydrogenphosphate  (cytosol)
   Genes: UU_RS01155 or WP_006688872.1

4. Methenyltetrahydrofolate Cyclohydrolase, EC 3.5.4.9
   Water + 5,10-Methenyltetrahydrofolate ⇌ 10-Formyltetrahydrofolate + proton  (cytosol)
   Genes: (UU_RS01155 or WP_006688872.1) or (UU_RS01780 and UU_RS01780)

5. Glutamate formiminotransferase (EC 2.1.2.5) @ Glutamate formyltransferase
   5-Formiminotetrahydrofolate + L-glutamate ⇌ N-Formimidoyl-L-glutamate + proton + 5,6,7,8-Tetrahydrofolate  (cytosol)
   Genes: UU_RS02420 or WP_010891782.1

6. Glycine Cleavage System, EC 2.1.2.10
   Glycine + Nicotinamide adenine dinucleotide + 5,6,7,8-Tetrahydrofolate → Carbon dioxide + 5,10-Methylenetetrahydrofolate + Nicotinamide adenine dinucleotide - reduced + Ammonium  (cytosol)

7. 5-methyltetrahydrofolate:ferredoxin oxidoreductase
   5-Methyltetrahydrofolate + Oxidized ferredoxin ⇌ Reduced ferredoxin + proton + 5,10-Methylenetetrahydrofolate  (cytosol)

8. Methylenetetrahydrofolate Dehydrogenase (NADP), EC 1.5.1.5
   5,10-Methylenetetrahydrofolate + Nicotinamide adenine dinucleotide phosphate ⇌ 5,10-Methenyltetrahydrofolate + Nicotinamide adenine dinucleotide phosphate - reduced  (cytosol)
   Genes: UU_RS01780 and UU_RS01780

9. dihydrofolate reductase, EC 1.5.1.3
   7,8-Dihydrofolate + Nicotinamide adenine dinucleotide phosphate ⇌ Folate + Nicotinamide adenine dinucleotide phosphate - reduced  (cytosol)
   Genes: UU_RS00615 or WP_006689146.1

Subsystem: Folate metabolism